One subsystem of FNED7-bin-3 (celawson87/reverseEcology), a genome-scale metabolic model of an organism or community that the file does not name: 7 reactions and 7 genes.
The model file names no subsystems; reactions are grouped by the subsystem or pathway that their identifiers have in BiGG, VMH, KEGG or MetaCyc, so a group may be only a fragment of its pathway.

reaction | equation | compartment | EC | gene rule | PMID
UDP N acetylmuramoyl L alanyl D glutamate L lysine gamma ligase ADP forming | ATP + L-Lysine + UDP-N-acetylmuramoyl-L-alanyl-D-glutamate ⇌ ADP + Phosphate + H+ + UDP-N-acetylmuramoyl-L-alanyl-D-glutamyl-L-lysine | cytosol | 6.3.2.7 | FNED7-bin-3_CDS_4091 | -
Undecaprenyl-diphosphate phosphohydrolase | H2O + Bactoprenyl diphosphate → Phosphate + 2 H+ + Undecaprenylphosphate | cytosol | 3.6.1.27 | FNED7-bin-3_CDS_4600 | -
UDPMurAcoyl L Ala D gamma Glu L Lys D Ala D Ala undecaprenyl phosphate phospho N acetylmuramoyl pentapeptide transferase | Undecaprenylphosphate + UDPMurAc(oyl-L-Ala-D-gamma-Glu-L-Lys-D-Ala-D-Ala) ⇌ UMP + MurAc(oyl-L-Ala-D-gamma-Glu-L-Lys-D-Ala-D-Ala)-diphospho- undecaprenol | cytosol | 2.7.8.13 | FNED7-bin-3_CDS_2784 | -
UDP N acetylmuramoyl L alanyl gamma D glutamyl meso 2 6 diaminopimeloyl D alanyl D alanine undecaprenyl phosphate phospho N acetylmuramoyl pentapeptide transferase | Undecaprenylphosphate + UDP-N-acetylmuramoyl-L-alanyl-D-glutamyl-6-carboxy-L-lysyl-D-alanyl- D-alanine ⇌ UMP + Undecaprenyl-diphospho-N-acetylmuramoyl-L-alanyl-D-glutamyl-meso-2-6-diaminopimeloyl-D-alanyl-D-alanine | cytosol | 2.7.8.13 | FNED7-bin-3_CDS_2784 | -
UDP N acetyl D glucosamine undecaprenyl diphospho N acetylmuramoyl L alanyl gamma D glutamyl meso 2 6 diaminopimeloyl D alanyl D alanine 4 beta N acetylglucosaminlytransferase | UDP-N-acetylglucosamine + Undecaprenyl-diphospho-N-acetylmuramoyl-L-alanyl-D-glutamyl-meso-2-6-diaminopimeloyl-D-alanyl-D-alanine ⇌ UDP + Undecaprenyl-diphospho-N-acetylmuramoyl--N-acetylglucosamine-L-ala-D-glu-meso-2-6-diaminopimeloyl-D-ala-D-ala | cytosol | 2.4.1.227 | FNED7-bin-3_CDS_2787 | -
UDP N acetyl D glucosamine N acetyl alpha D muramyloyl L Ala gamma D Glu L Lys D Ala D Ala diphosphoundecaprenol 4 beta N acetylglucosaminlytransferase | UDP-N-acetylglucosamine + MurAc(oyl-L-Ala-D-gamma-Glu-L-Lys-D-Ala-D-Ala)-diphospho- undecaprenol ⇌ UDP + Undecaprenyl-diphospho-N-acetylmuramoyl-(N-acetylglucosamine)-L-alanyl-gamma-D-glutamyl-L-lysyl-D-alanyl-D-alanine | cytosol | 2.4.1.227 | FNED7-bin-3_CDS_2787 | -
Undecaprenyl diphospho N acetylmuramoyl N acetylglucosamine L alanyl gamma D glutamyl L lysyl D alanyl D alanine ammonia ligase ADP forming | ATP + NH3 + Undecaprenyl-diphospho-N-acetylmuramoyl-(N-acetylglucosamine)-L-alanyl-gamma-D-glutamyl-L-lysyl-D-alanyl-D-alanine → ADP + Phosphate + H+ + Undecaprenyl-diphospho-N-acetylmuramoyl-(N-acetylglucosamine)-L-alanyl-D-isoglutaminyl-L-lysyl-D-alanyl-D-alanine | cytosol | 6.3.5.- | FNED7-bin-3_CDS_3288 or FNED7-bin-3_CDS_4742 or FNED7-bin-3_CDS_4740 | -

Subsystem: Peptidoglycan biosynthesis